SRR9205629.asm1 (Gibbons-Lab/2021_microbiome_course_data): Purine metabolism
Organism: an organism or community that the file does not name
10 reactions and 7 genes.
The model file names no subsystems; reactions are grouped by the subsystem or pathway that their identifiers have in BiGG, VMH, KEGG or MetaCyc, so a group may be only a fragment of its pathway.

1. DGTP:pyruvate 2-O-phosphotransferase, cytosol, EC 2.7.1.40
   DGDP + H+ + Phosphoenolpyruvate => DGTP + Pyruvate  (cytosol)
   Genes: k141_86_56

2. ANTDR
   ATP + Reduced FMN => DATP + FMN C17H19N4O9P + H2O  (cytosol)
   Genes: k141_23_165

3. AP3S
   ADP + ATP + 4 H+ => P1,P3-Bis(5-adenosyl) triphosphate + Diphosphate  (cytosol)
   Genes: k141_23_50

4. TPHAP
   H2O + P1,P3-Bis(5-adenosyl) triphosphate => ADP + AMP + 5 H+  (cytosol)

5. Deoxyguanosine kinase, EC 2.7.1.113, 2.7.1.145, 2.7.1.74
   ATP + Deoxyguanosine => ADP + DGMP + H+  (cytosol)
   Genes: k141_23_148

6. GDPDPKE
   ATP + GTP + 6 H+ => AMP + PppGpp  (cytosol)
   Genes: k141_68_106

7. PPGPPDPE
   H2O + PppGpp => GTP + 7 H+ + Diphosphate  (cytosol)
   Genes: k141_68_106

8. Nucleoside diphosphate kinase  ATPIDP, EC 2.7.4.6
   ATP + IDP <=> ADP + ITP  (cytosol)
   Genes: k141_38_32 or k141_60_9

9. RNTR2_2
   Reduced FMN + GTP => DGTP + FMN C17H19N4O9P + H2O  (cytosol)
   Genes: k141_23_165

10. DATP:pyruvate O2-phosphotransferase Purine metabolism EC:2.7.1.40
   DADP + H+ + Phosphoenolpyruvate => DATP + Pyruvate  (cytosol)
   Genes: k141_86_56

Genes: k141_86_56, k141_23_165, k141_23_50, k141_23_148, k141_68_106, k141_38_32, k141_60_9